Carbon fixation in photosynthetic organisms in Geobacter bemidjiensis (strain Bem / ATCC BAA-1014 / DSM 16622)
Subsystem of Path2Models BMID000000140854, a genome-scale metabolic model of Geobacter bemidjiensis (strain Bem / ATCC BAA-1014 / DSM 16622). It holds 19 reactions and 44 genes.
The model assigns no subsystems; reactions are grouped by the KEGG pathway of their KEGG reaction, so a group may be only a fragment of its pathway. Arrows are two-way because the pipeline did not curate directions.

1. D-Fructose-1,6-bisphosphate 1-phosphohydrolase, EC 3.1.3.11
   H2O + D-fructofuranose 1,6-bisphosphate(4-) <=> beta-D-fructofuranose 6-phosphate(2-) + phosphate  (intracellular)
   Genes: Gbem_2410 or Gbem_2448 or Gbem_2820 or Gbem_3014 or Gbem_3234 or MetaCyc_GHFR_2463_MONOMER

2. D-Fructose 6-phosphate:D-glyceraldehyde-3-phosphate glycolaldehyde transferase, EC 2.2.1.1
   D-xylulose 5-phosphate(2-) + D-erythrose 4-phosphate(2-) <=> D-glyceraldehyde 3-phosphate + beta-D-fructofuranose 6-phosphate(2-)  (intracellular)
   Genes: Gbem_0279 or Gbem_0280 or Gbem_1379 or MetaCyc_GHFR_282_MONOMER or MetaCyc_GHFR_283_MONOMER or MetaCyc_GHFR_1416_MONOMER

3. D-glyceraldehyde-3-phosphate:NAD+ oxidoreductase (phosphorylating), EC 1.2.1.12, 1.2.1.13, 1.2.1.59
   H(+) + NADH(2-) + 3-phosphonato-D-glyceroyl phosphate(4-) <=> D-glyceraldehyde 3-phosphate + NAD(+) + phosphate  (intracellular)
   Genes: Gbem_2336 or Gbem_3789

4. D-glyceraldehyde-3-phosphate aldose-ketose-isomerase, EC 5.3.1.1
   glycerone phosphate <=> D-glyceraldehyde 3-phosphate  (intracellular)
   Genes: Gbem_2338 or MetaCyc_GHFR_2390_MONOMER

5. Sedoheptulose-7-phosphate:D-glyceraldehyde-3-phosphate glycolaldehyde transferase, EC 2.2.1.1
   sedoheptulose 7-phosphate(2-) + D-glyceraldehyde 3-phosphate <=> D-xylulose 5-phosphate(2-) + D-ribose 5-phosphate  (intracellular)
   Genes: Gbem_0279 or Gbem_0280 or Gbem_1379 or MetaCyc_GHFR_282_MONOMER or MetaCyc_GHFR_283_MONOMER or MetaCyc_GHFR_1416_MONOMER

6. D-ribose-5-phosphate aldose-ketose-isomerase, EC 5.3.1.20, 5.3.1.6
   D-ribulose 5-phosphate(2-) <=> D-ribose 5-phosphate  (intracellular)
   Genes: Gbem_3103 or MetaCyc_GHFR_3168_MONOMER

7. D-Ribulose-5-phosphate 3-epimerase, EC 5.1.3.1
   D-xylulose 5-phosphate(2-) <=> D-ribulose 5-phosphate(2-)  (intracellular)
   Genes: Gbem_3527 or MetaCyc_GHFR_3594_MONOMER

8. D-glyceraldehyde-3-phosphate:NADP+ oxidoreductase (phosphorylating), EC 1.2.1.13, 1.2.1.59
   H(+) + 3-phosphonato-D-glyceroyl phosphate(4-) + NADPH <=> NADP(+) + D-glyceraldehyde 3-phosphate + phosphate  (intracellular)
   Genes: Gbem_2336 or Gbem_3789 or MetaCyc_GHFR_2388_MONOMER or MetaCyc_GHFR_3857_MONOMER

9. D-fructose-1,6-bisphosphate D-glyceraldehyde-3-phosphate-lyase (glycerone-phosphate-forming), EC 4.1.2.13
   D-fructofuranose 1,6-bisphosphate(4-) <=> D-glyceraldehyde 3-phosphate + glycerone phosphate  (intracellular)

10. (S)-Malate:NADP+ oxidoreductase(oxaloacetate-decarboxylating), EC 1.1.1.38, 1.1.1.39, 1.1.1.40, 4.1.1.3
   CO(2) + pyruvate + NADPH <=> NADP(+) + (S)-malate  (intracellular)
   Genes: Gbem_1324 or Gbem_1455 or Gbem_1888 or MetaCyc_GHFR_1360_MONOMER or MetaCyc_GHFR_1494_MONOMER or MetaCyc_GHFR_1933_MONOMER or MetaCyc_GHFR_2954_MONOMER

11. (S)-malate:NAD+ oxidoreductase, EC 1.1.1.299, 1.1.1.37, 1.1.1.38
   H(+) + NADH(2-) + oxaloacetate <=> NAD(+) + (S)-malate  (intracellular)
   Genes: Gbem_2900

12. (S)-malate:NAD+ oxidoreductase (decarboxylating), EC 1.1.1.38, 1.1.1.39, 1.1.1.40, 4.1.1.3
   NAD(+) + (S)-malate <=> NADH(2-) + CO(2) + pyruvate  (intracellular)
   Genes: Gbem_1324 or Gbem_1455 or Gbem_1888 or MetaCyc_GHFR_1360_MONOMER or MetaCyc_GHFR_1494_MONOMER or MetaCyc_GHFR_1933_MONOMER or MetaCyc_GHFR_2954_MONOMER

13. ATP:oxaloacetate carboxy-lyase (transphosphorylating;phosphoenolpyruvate-forming), EC 4.1.1.49
   CO(2) + ADP + phosphoenolpyruvate <=> ATP + oxaloacetate  (intracellular)
   Genes: Gbem_0733 or Gbem_0226 or Gbem_0734 or MetaCyc_GHFR_228_MONOMER or MetaCyc_GHFR_738_MONOMER or MetaCyc_GHFR_739_MONOMER

14. L-Aspartate:2-oxoglutarate aminotransferase, EC 2.6.1.1
   oxaloacetate + L-glutamate <=> 2-oxoglutarate + L-aspartate(1-)  (intracellular)
   Genes: Gbem_3287 or MetaCyc_GHFR_741_MONOMER or MetaCyc_GHFR_3347_MONOMER

15. L-Alanine:2-oxoglutarate aminotransferase, EC 2.6.1.2
   pyruvate + L-glutamate <=> 2-oxoglutarate + L-alanine zwitterion  (intracellular)
   Genes: Gbem_1176 or MetaCyc_GHFR_741_MONOMER

16. phosphate:oxaloacetate carboxy-lyase (adding phosphate;phosphoenolpyruvate-forming), EC 4.1.1.31
   H(+) + oxaloacetate + phosphate <=> CO(2) + H2O + phosphoenolpyruvate  (intracellular)
   Genes: Gbem_0226 or Gbem_0733 or Gbem_0734

17. ATP:pyruvate,phosphate phosphotransferase, EC 2.7.9.1
   pyruvate + ATP + phosphate <=> H(+) + diphosphate(3-) + AMP + phosphoenolpyruvate  (intracellular)
   Genes: Gbem_0644 or MetaCyc_GHFR_652_MONOMER

18. (S)-malate:NADP+ oxidoreductase, EC 1.1.1.299, 1.1.1.82
   H(+) + oxaloacetate + NADPH <=> NADP(+) + (S)-malate  (intracellular)
   Genes: Gbem_2900 or MetaCyc_GHFR_2954_MONOMER

19. ATP:3-phospho-D-glycerate 1-phosphotransferase, EC 2.7.2.3
   3-phosphonato-D-glyceroyl phosphate(4-) + ADP <=> 3-phospho-D-glycerate + ATP  (intracellular)
   Genes: Gbem_2337 or MetaCyc_GHFR_2389_MONOMER

Genes: Gbem_2336, Gbem_3789, Gbem_2338, MetaCyc_GHFR_2390_MONOMER, Gbem_2410, Gbem_2448, Gbem_2820, Gbem_3014, Gbem_3234, MetaCyc_GHFR_2463_MONOMER, Gbem_2337, MetaCyc_GHFR_2389_MONOMER, Gbem_0733, Gbem_0226, Gbem_0734, MetaCyc_GHFR_228_MONOMER, MetaCyc_GHFR_738_MONOMER, MetaCyc_GHFR_739_MONOMER, Gbem_2900, Gbem_0279, Gbem_0280, Gbem_1379, MetaCyc_GHFR_282_MONOMER, MetaCyc_GHFR_283_MONOMER, MetaCyc_GHFR_1416_MONOMER, Gbem_3103, MetaCyc_GHFR_3168_MONOMER, Gbem_3527, MetaCyc_GHFR_3594_MONOMER, Gbem_3287, MetaCyc_GHFR_741_MONOMER, MetaCyc_GHFR_3347_MONOMER, Gbem_0644, MetaCyc_GHFR_652_MONOMER, Gbem_1324, Gbem_1455, Gbem_1888, MetaCyc_GHFR_1360_MONOMER, MetaCyc_GHFR_1494_MONOMER, MetaCyc_GHFR_1933_MONOMER, MetaCyc_GHFR_2954_MONOMER, MetaCyc_GHFR_2388_MONOMER, MetaCyc_GHFR_3857_MONOMER, Gbem_1176